One subsystem of Path2Models BMID000000141293, a genome-scale metabolic model of Ureaplasma parvum serovar 3 (strain ATCC 700970): 3 reactions and 1 gene.
The model assigns no subsystems; reactions are grouped by the KEGG pathway of their KEGG reaction, so a group may be only a fragment of its pathway. Arrows are two-way because the pipeline did not curate directions.

reaction | equation | compartment | EC | gene rule | PMID
ATP:FMN adenylyltransferase | H(+) + ATP + flavin mononucleotide <-> diphosphate(3-) + FAD | intracellular | 2.7.7.2 | UU355 | -
ATP:riboflavin 5'-phosphotransferase | H(+) + flavin mononucleotide + ADP <-> riboflavin + ATP | intracellular | 2.7.1.26 | UU355 | -
CTP:riboflavin 5'-phosphotransferase | H(+) + CDP + flavin mononucleotide <-> riboflavin + CTP(3-) | intracellular | 2.7.1.161 | UU355 | -

Subsystem: Riboflavin metabolism